akk_GCF_018847135.1 (Zhangjyfree/fast-mic-manuscript): 8-amino-7-oxononanoate biosynthesis IV
Organism: an organism or community that the file does not name
28 reactions and 5 genes.

1. 6-Carboxyhexanoyl-CoA:L-alanine C-carboxyhexanoyltransferase (decarboxylating) (rxn02297_c0), EC 2.3.1.47
   H+ + L-Alanine + Pimeloyl-CoA => CO2 + CoA + 8-Amino-7-oxononanoate  (cytosol)
   Genes: NZ_CP072025_1_1475 or NZ_CP072025_1_90

2. Dodecanoyl-[acyl-carrier protein]:malonyl-CoA C-acyltransferase(decarboxylating, oxoacyl- and enoyl-reducing) (rxn05324_c0), EC 2.3.1.85, 2.3.1.86
   H+ + NADH + (2E)-Dodecenoyl-[acp] => NAD + Dodecanoyl-ACP  (cytosol)
   Genes: NZ_CP072025_1_1821 or NZ_CP072025_1_710

3. (3R)-3-Hydroxybutanoyl-[acyl-carrier-protein] hydro-lyase (rxn05329_c0), EC 4.2.1.59
   (R)-3-Hydroxybutanoyl-[acyl-carrier protein] => H2O + But-2-enoyl-[acyl-carrier protein]  (cytosol)
   Genes: NZ_CP072025_1_2283

4. Butyryl-[acyl-carrier protein]:malonyl-CoA C-acyltransferase(decarboxylating, oxoacyl- and enoyl-reducing) (rxn05322_c0), EC 2.3.1.85, 2.3.1.86
   H+ + NADH + But-2-enoyl-[acyl-carrier protein] => NAD + Butyryl-ACP  (cytosol)
   Genes: NZ_CP072025_1_1821 or NZ_CP072025_1_710

5. 3-hydroxyacyl-[acyl-carrier-protein] dehydratase (n-C4:0) (rxn07981_c0), EC 4.2.1.59
   (R)-3-Hydroxyacyl-[acyl-carrier protein] <=> H2O + But-2-enoyl-[acyl-carrier protein]  (cytosol)
   Genes: NZ_CP072025_1_2283

6. (3R)-3-Hydroxybutanoyl-[acyl-carrier-protein] hydro-lyase (rxn05330_c0), EC 2.3.1.85, 2.3.1.86
   D-3-Hydroxyhexanoyl-[acp] <=> H2O + (2E)-Hexenoyl-[acp]  (cytosol)
   Genes: NZ_CP072025_1_2283 or NZ_CP072025_1_710

7. Hexanoyl-[acyl-carrier protein]:malonyl-CoA C-acyltransferase(decarboxylating, oxoacyl- and enoyl-reducing) (rxn05326_c0), EC 2.3.1.85, 2.3.1.86
   H+ + NADH + (2E)-Hexenoyl-[acp] => NAD + Hexanoyl-ACP  (cytosol)
   Genes: NZ_CP072025_1_1821 or NZ_CP072025_1_710

8. (3R)-3-Hydroxypalmitoyl-[acyl-carrier-protein] hydro-lyase (rxn05332_c0), EC 2.3.1.85, 2.3.1.86
   R-3-hydroxypalmitoyl-acyl-carrierprotein- <=> H2O + (2E)-Hexadecenoyl-[acp]  (cytosol)
   Genes: NZ_CP072025_1_2283 or NZ_CP072025_1_710

9. Hexadecanoyl-[acyl-carrier protein]:malonyl-CoA C-acyltransferase(decarboxylating, oxoacyl- and enoyl-reducing) (rxn05328_c0), EC 2.3.1.85, 2.3.1.86
   H+ + NADH + (2E)-Hexadecenoyl-[acp] => NAD + hexadecanoyl-acp  (cytosol)
   Genes: NZ_CP072025_1_1821 or NZ_CP072025_1_710

10. trans hexadecenoyl-[acp] reductase (rxn08392_c0), EC 1.3.1.9
   H+ + NADH + (2E)-Hexadecenoyl-[acp] => NAD + Palmitoyl-ACP  (cytosol)
   Genes: NZ_CP072025_1_1821

11. (3R)-3-Hydroxybutanoyl-[acyl-carrier-protein] hydro-lyase (rxn05333_c0), EC 2.3.1.85, 2.3.1.86
   (R)-3-Hydroxydecanoyl-[acyl-carrier protein] <=> H2O + (2E)-Decenoyl-[acp]  (cytosol)
   Genes: NZ_CP072025_1_2283 or NZ_CP072025_1_710

12. Decanoyl-[acyl-carrier protein]:malonyl-CoA C-acyltransferase(decarboxylating, oxoacyl- and enoyl-reducing) (rxn05327_c0), EC 2.3.1.85, 2.3.1.86
   H+ + NADH + (2E)-Decenoyl-[acp] => NAD + Decanoyl-ACP  (cytosol)
   Genes: NZ_CP072025_1_1821 or NZ_CP072025_1_710

13. (3R)-3-Hydroxybutanoyl-[acyl-carrier-protein] hydro-lyase (rxn05334_c0), EC 2.3.1.85, 2.3.1.86
   (R)-3-Hydroxyoctanoyl-[acyl-carrier protein] => H2O + (2E)-Octenoyl-[acp]  (cytosol)
   Genes: NZ_CP072025_1_2283 or NZ_CP072025_1_710

14. Octanoyl-[acyl-carrier protein]:malonyl-CoA C-acyltransferase(decarboxylating, oxoacyl- and enoyl-reducing) (rxn05325_c0), EC 2.3.1.85, 2.3.1.86
   H+ + NADH + (2E)-Octenoyl-[acp] => NAD + Octanoyl-ACP  (cytosol)
   Genes: NZ_CP072025_1_1821 or NZ_CP072025_1_710

15. (3R)-3-Hydroxypalmitoyl-[acyl-carrier-protein] hydro-lyase (rxn05335_c0), EC 2.3.1.85, 2.3.1.86
   HMA <=> H2O + (2E)-Tetradecenoyl-[acp]  (cytosol)
   Genes: NZ_CP072025_1_2283 or NZ_CP072025_1_710

16. Tetradecanoyl-[acyl-carrier protein]:malonyl-CoA C-acyltransferase(decarboxylating, oxoacyl- and enoyl-reducing) (rxn05323_c0), EC 2.3.1.85, 2.3.1.86
   H+ + NADH + (2E)-Tetradecenoyl-[acp] => NAD + Myristoyl-ACP  (cytosol)
   Genes: NZ_CP072025_1_1821 or NZ_CP072025_1_710

17. acyl-[acyl-carrier-protein]:NAD+ oxidoreductase (rxn05994_c0), EC 1.3.1.9
   H+ + NADH + trans-2,3-Dehydroacyl-[acyl-carrier protein] => NAD + Acyl-[acyl-carrier protein]  (cytosol)
   Genes: NZ_CP072025_1_1821

18. (3R)-3-Hydroxypalmitoyl-[acyl-carrier protein] hydro-lyase (rxn06698_c0), EC 4.2.1.59
   R-3-hydroxypalmitoyl-acyl-carrierprotein- <=> H2O + 2-Hexadecenoyl-[acyl-carrier protein]  (cytosol)
   Genes: NZ_CP072025_1_2283

19. rxn07579 (rxn07579_c0), EC 1.3.1.9
   H+ + NADH + (2E)-Octadecenoyl-[acp] => NAD + Stearoyl-[acyl-carrier protein]  (cytosol)
   Genes: NZ_CP072025_1_1821

20. 3-hydroxyacyl-[acyl-carrier-protein] dehydratase (n-C12:1) (rxn07976_c0), EC 4.2.1.59
   (R)-3-hydroxy-cis-dodec-5-enoyl-[acyl-carrier protein] => H2O + trans-3-cis-5-dodecenoyl-[acyl-carrier protein]  (cytosol)
   Genes: NZ_CP072025_1_2283

21. enoyl-[acyl-carrier-protein] reductase (NADH) (n-C12:1) (rxn08386_c0), EC 1.3.1.9
   H+ + NADH + trans-3-cis-5-dodecenoyl-[acyl-carrier protein] <=> NAD + cis-dodec-5-enoyl-[acyl-carrier protein]  (cytosol)
   Genes: NZ_CP072025_1_1821

22. 3-hydroxyacyl-[acyl-carrier-protein] dehydratase (n-C14:1) (rxn07977_c0), EC 4.2.1.59
   (R)-3-hydroxy-cis-myristol-7-eoyl-[acyl-carrier protein] => H2O + trans-3-cis-7-myristoleoyl-[acyl-carrier protein]  (cytosol)
   Genes: NZ_CP072025_1_2283

23. enoyl-[acyl-carrier-protein] reductase (NADH) (n-C14:1) (rxn08390_c0), EC 1.3.1.9
   H+ + NADH + trans-3-cis-7-myristoleoyl-[acyl-carrier protein] <=> NAD + Tetradecenoyl-ACP  (cytosol)
   Genes: NZ_CP072025_1_1821

24. 3-hydroxyacyl-[acyl-carrier-protein] dehydratase (n-C16:1) (rxn07978_c0), EC 4.2.1.59
   (R)-3-hydroxy-cis-palm-9-eoyl-[acyl-carrier protein] => H2O + trans-3-cis-9-palmitoleoyl-[acyl-carrier protein]  (cytosol)
   Genes: NZ_CP072025_1_2283

25. enoyl-[acyl-carrier-protein] reductase (NADH) (n-C16:1) (rxn08394_c0), EC 1.3.1.9
   H+ + NADH + trans-3-cis-9-palmitoleoyl-[acyl-carrier protein] <=> NAD + Hexadecenoyl-ACP  (cytosol)
   Genes: NZ_CP072025_1_1821

26. 3-hydroxyacyl-[acyl-carrier-protein] dehydratase (n-C18:0) (rxn07979_c0), EC 4.2.1.59
   R-3-Hydroxyoctadecanoyl-acyl-carrierprotein- => H2O + trans-octadec-2-enoyl-[acyl-carrier protein]  (cytosol)
   Genes: NZ_CP072025_1_2283

27. 3-hydroxyacyl-[acyl-carrier-protein] dehydratase (n-C18:1) (rxn07980_c0), EC 4.2.1.59
   (R)-3-hydroxy-cis-vacc-11-enoyl-[acyl-carrier protein] => H2O + trans-3-cis-11-vacceoyl-[acyl-carrier protein]  (cytosol)
   Genes: NZ_CP072025_1_2283

28. enoyl-[acyl-carrier-protein] reductase (NADH) (n-C18:1) (rxn08398_c0), EC 1.3.1.9
   H+ + NADH + trans-3-cis-11-vacceoyl-[acyl-carrier protein] <=> NAD + Octadecenoyl-ACP  (cytosol)
   Genes: NZ_CP072025_1_1821